One subsystem of Lactobacillus paracasei subsp. paracasei Lpp43 (Tjmoutinho/Lactobacillus), a genome-scale metabolic model of Lacticaseibacillus paracasei subsp. paracasei Lpp43: 20 reactions and 33 genes.
The model file names no subsystems; reactions are grouped by the subsystem or pathway that their identifiers have in BiGG, VMH, KEGG or MetaCyc, so a group may be only a fragment of its pathway.

- ATP + Oxaloacetate => ADP + CO2 + Phosphoenolpyruvate in the cytosol. ATP:oxaloacetate carboxy-lyase (transphosphorylating;phosphoenolpyruvate-forming) (EC 4.1.1.49), encoded by 1256212_._3_._peg_._2817.
- Oxaloacetate + ITP <=> CO2 + Phosphoenolpyruvate + IDP in the cytosol. ITP:oxaloacetate carboxy-lyase (adding ITP; phosphoenolpyruvate-forming) (EC 4.1.1.32), encoded by 1256212_._3_._peg_._2467.
- ATP + Pyruvate <=> ADP + Phosphoenolpyruvate + H+ in the cytosol. ATP:pyruvate 2-O-phosphotransferase (EC 2.7.1.40), encoded by 1256212_._3_._peg_._2267.
- 2-Phospho-D-glycerate <=> H2O + Phosphoenolpyruvate in the cytosol. 2-phospho-D-glycerate hydro-lyase (phosphoenolpyruvate-forming) (EC 4.2.1.11), encoded by 1256212_._3_._peg_._2899 or 1256212_._3_._peg_._80.
- H2O + Salicin-6P => beta-D-Glucose 6-phosphate + Saligenin in the cytosol. Salicin 6-phosphate glucohydrolase (EC 3.2.1.86), encoded by (1256212_._3_._peg_._1395 or 1256212_._3_._peg_._1730 or 1256212_._3_._peg_._2412 or 1256212_._3_._peg_._737 or 1256212_._3_._peg_._920 or 1256212_._3_._peg_._984) or (1256212_._3_._peg_._1395 or 1256212_._3_._peg_._1730 or 1256212_._3_._peg_._2412 or 1256212_._3_._peg_._737 or 1256212_._3_._peg_._920 or 1256212_._3_._peg_._984).
- ATP + beta-D-Glucose <=> ADP + H+ + beta-D-Glucose 6-phosphate in the cytosol. ATP:beta-D-glucose 6-phosphotransferase (EC 2.7.1.1, 2.7.1.2), encoded by 1256212_._3_._peg_._1665.
- NAD + Phosphate + Glyceraldehyde3-phosphate <=> NADH + H+ + 1,3-Bisphospho-D-glycerate in the cytosol. D-Glyceraldehyde-3-phosphate:NAD+ oxidoreductase(phosphorylating) (EC 1.2.1.12, 1.2.1.59), encoded by 1256212_._3_._peg_._2030 or 1256212_._3_._peg_._77.
- ATP + 3-Phosphoglycerate <=> ADP + 1,3-Bisphospho-D-glycerate in the cytosol. ATP:3-phospho-D-glycerate 1-phosphotransferase (EC 2.7.2.3), encoded by 1256212_._3_._peg_._78.
- H+ + 1,3-Bisphospho-D-glycerate <=> DPG in the cytosol. 3-phospho-D-glycerate 1,2-phosphomutase (EC 5.4.2.1, 5.4.2.4), encoded by 1256212_._3_._peg_._59.
- Oxaloacetate + GTP => CO2 + GDP + Phosphoenolpyruvate in the cytosol. GTP:oxaloacetate carboxy-lyase (adding GTP;phosphoenolpyruvate-forming) (EC 4.1.1.32), encoded by 1256212_._3_._peg_._2467.
- NAD + L-Lactate <=> NADH + Pyruvate + H+ in the cytosol. (S)-Lactate:NAD+ oxidoreductase (EC 1.1.1.27), encoded by (1256212_._3_._peg_._1188 or 1256212_._3_._peg_._1230 or 1256212_._3_._peg_._1449 or 1256212_._3_._peg_._250) or (1256212_._3_._peg_._1188 or 1256212_._3_._peg_._1230 or 1256212_._3_._peg_._1449 or 1256212_._3_._peg_._250).
- Pyruvate + TPP + H+ => CO2 + 2-Hydroxyethyl-ThPP in the cytosol. pyruvate:thiamin diphosphate acetaldehydetransferase (decarboxylating) (EC 1.2.4.1, 2.2.1.6, 4.1.1.1), encoded by 1256212_._3_._peg_._2735 or (1256212_._3_._peg_._1452 and 1256212_._3_._peg_._1453).
- Lipoamide + 2-Hydroxyethyl-ThPP <=> TPP + S-Acetyldihydrolipoamide in the cytosol. 2-(alpha-Hydroxyethyl)thiamine diphosphate:lipoamide (EC 1.2.4.1), encoded by 1256212_._3_._peg_._1452 and 1256212_._3_._peg_._1453.
- Acetyl-CoA + Dihydrolipoamide <=> CoA + S-Acetyldihydrolipoamide in the cytosol. acetyl-CoA:enzyme N6-(dihydrolipoyl)lysine S-acetyltransferase (EC 2.3.1.12), encoded by 1256212_._3_._peg_._1451.
- Glyceraldehyde3-phosphate <=> Glycerone-phosphate in the cytosol. D-glyceraldehyde-3-phosphate aldose-ketose-isomerase (EC 5.3.1.1), encoded by 1256212_._3_._peg_._2024 or 1256212_._3_._peg_._79.
- H2O + Arbutin-6P => Quinol + beta-D-Glucose 6-phosphate in the cytosol. Arbutin 6-phosphate glucohydrolase (EC 3.2.1.86), encoded by (1256212_._3_._peg_._1395 or 1256212_._3_._peg_._1730 or 1256212_._3_._peg_._2412 or 1256212_._3_._peg_._737 or 1256212_._3_._peg_._920 or 1256212_._3_._peg_._984) or (1256212_._3_._peg_._1395 or 1256212_._3_._peg_._1730 or 1256212_._3_._peg_._2412 or 1256212_._3_._peg_._737 or 1256212_._3_._peg_._920 or 1256212_._3_._peg_._984).
- 2-Phospho-D-glycerate <=> 3-Phosphoglycerate in the cytosol. 2-Phospho-D-glycerate 2,3-phosphomutase (EC 5.4.2.1, 5.4.2.11, 5.4.2.12), encoded by 1256212_._3_._peg_._1042 or 1256212_._3_._peg_._1279.
- NAD + Ethanol <=> NADH + H+ + Acetaldehyde in the cytosol. Ethanol:NAD+ oxidoreductase (EC 1.1.1.1, 1.1.1.71), encoded by (1256212_._3_._peg_._2580 or 1256212_._3_._peg_._572) or (1256212_._3_._peg_._2580 or 1256212_._3_._peg_._572).
- Glucose-1-phosphate <=> D-glucose-6-phosphate in the cytosol. alpha-D-Glucose 1-phosphate 1,6-phosphomutase (EC 5.4.2.2, 5.4.2.5), encoded by 1256212_._3_._peg_._93.
- D-Glucose <=> beta-D-Glucose in the cytosol. D-glucose 1-epimerase (EC 5.1.3.3), encoded by 1256212_._3_._peg_._206 or 1256212_._3_._peg_._970.

Subsystem: Glycolysis / Gluconeogenesis